One subsystem of EMBL GEMs Sphingomonas phyllosphaerae 5 2, a genome-scale metabolic model of Sphingomonas phyllosphaerae 5 2: 6 reactions and 2 genes.
The model file names no subsystems; reactions are grouped by the subsystem or pathway that their identifiers have in BiGG, VMH, KEGG or MetaCyc, so a group may be only a fragment of its pathway.

- 3-Dehydroshikimate -> H2O + 3,4-Dihydroxybenzoate in the cytosol. Dehydroshikimate dehydratase (EC 4.2.1.118), no gene assigned.
- O2 + 3,4-Dihydroxybenzoate -> 2 H+ + Cis,cis-Butadiene-1,2,4-tricarboxylate in the cytosol. Protocatechuate 3 4 dioxygenase (EC 1.13.11.3), no gene assigned.
- H+ + Cis,cis-Butadiene-1,2,4-tricarboxylate -> 4-Carboxymuconolactone in the cytosol. MUCCY kt (EC 5.5.1.2), no gene assigned.
- H+ + 4-Carboxymuconolactone -> CO2 + 5-Oxo-4,5-dihydrofuran-2-acetate in the cytosol. 4CMLCL kt (EC 4.1.1.44), encoded by WP_022686606.1.
- H2O + 5-Oxo-4,5-dihydrofuran-2-acetate -> H+ + 3-Oxoadipate in the cytosol. 3-oxoadipate enol-lactone hydrolase (EC 3.1.1.24), encoded by WP_022685951.1.
- Succinyl-CoA + 3-Oxoadipate -> 3-Oxoadipyl-CoA + Succinate in the cytosol. 3-oxoadipate CoA-transferase (EC 2.8.3.6), no gene assigned.

Genes: WP_022686606.1, WP_022685951.1

Subsystem: Aromatic Compounds Degradation, B Ketoadipate pathway